Xylene degradation - Corynebacterium glutamicum R
KEGG pathway cgt00622
Organism: Corynebacterium glutamicum R (Prokaryotes > Bacteria > Actinomycetota > Corynebacterium)
Derived from the reference map by orthology, which does not show that the pathway is active here.
Class: Metabolism > Xenobiotics biodegradation and metabolism

Benzoate degradation, benzoate => catechol / methylbenzoate => methylcatechol (module M00551, complete in this genome):
1. Benzoate => (1R,6S)-1,6-Dihydroxycyclohexa-2,4-diene-1-carboxylate. Benzoate + NADH + H+ + Oxygen <=> (1R,6S)-1,6-Dihydroxycyclohexa-2,4-diene-1-carboxylate + NAD+ (R05621, EC 1.14.12.10). Catalysed by benzoate/toluate 1,2-dioxygenase subunit alpha: cgR_2285; benzoate/toluate 1,2-dioxygenase subunit beta: cgR_2286; benzoate/toluate 1,2-dioxygenase reductase component: cgR_2287.
2. (1R,6S)-1,6-Dihydroxycyclohexa-2,4-diene-1-carboxylate => Catechol. (1R,6S)-1,6-Dihydroxycyclohexa-2,4-diene-1-carboxylate + NAD+ <=> Catechol + NADH + CO2 + H+ (R00813, EC 1.3.1.25). Catalysed by dihydroxycyclohexadiene carboxylate dehydrogenase: cgR_2288.
3. New starting compound: Toluate => cis-1,2-Dihydroxy-4-methylcyclohexa-3,5-diene-1-carboxylate. Toluate + Oxygen + NADH + H+ <=> cis-1,2-Dihydroxy-4-methylcyclohexa-3,5-diene-1-carboxylate + NAD+ (R05290, EC 1.14.12.-). Catalysed by benzoate/toluate 1,2-dioxygenase subunit alpha: cgR_2285; benzoate/toluate 1,2-dioxygenase subunit beta: cgR_2286; benzoate/toluate 1,2-dioxygenase reductase component: cgR_2287.
4. cis-1,2-Dihydroxy-4-methylcyclohexa-3,5-diene-1-carboxylate => 4-Methylcatechol. cis-1,2-Dihydroxy-4-methylcyclohexa-3,5-diene-1-carboxylate + NAD+ <=> 4-Methylcatechol + CO2 + NADH + H+ (R05292, EC 1.3.1.67). Catalysed by dihydroxycyclohexadiene carboxylate dehydrogenase: cgR_2288.
5. New starting compound: o-Toluate => 1,2-Dihydroxy-6-methylcyclohexa-3,5-dienecarboxylate. o-Toluate + Oxygen + NADH + H+ <=> 1,2-Dihydroxy-6-methylcyclohexa-3,5-dienecarboxylate + NAD+ (R05428, EC 1.14.12.-). Catalysed by benzoate/toluate 1,2-dioxygenase subunit alpha: cgR_2285; benzoate/toluate 1,2-dioxygenase subunit beta: cgR_2286; benzoate/toluate 1,2-dioxygenase reductase component: cgR_2287.
6. 1,2-Dihydroxy-6-methylcyclohexa-3,5-dienecarboxylate => 2,3-Dihydroxytoluene. 1,2-Dihydroxy-6-methylcyclohexa-3,5-dienecarboxylate + NAD+ <=> 2,3-Dihydroxytoluene + NADH + CO2 + H+ (R05314, EC 1.3.1.68). Catalysed by dihydroxycyclohexadiene carboxylate dehydrogenase: cgR_2288.
7. New starting compound: m-Methylbenzoate => 1,6-Dihydroxy-5-methylcyclohexa-2,4-dienecarboxylate. m-Methylbenzoate + NADH + Oxygen + H+ <=> 1,6-Dihydroxy-5-methylcyclohexa-2,4-dienecarboxylate + NAD+ (R05665, EC 1.14.12.-). Catalysed by benzoate/toluate 1,2-dioxygenase subunit alpha: cgR_2285; benzoate/toluate 1,2-dioxygenase subunit beta: cgR_2286; benzoate/toluate 1,2-dioxygenase reductase component: cgR_2287.
8. 1,6-Dihydroxy-5-methylcyclohexa-2,4-dienecarboxylate => 2,3-Dihydroxytoluene. 1,6-Dihydroxy-5-methylcyclohexa-2,4-dienecarboxylate + NAD+ <=> 2,3-Dihydroxytoluene + CO2 + NADH + H+ (R05309, EC 1.3.1.-). Catalysed by dihydroxycyclohexadiene carboxylate dehydrogenase: cgR_2288.

Further reactions:
4-Methylbenzyl alcohol => p-Tolualdehyde. 4-Methylbenzyl alcohol + NAD+ <=> p-Tolualdehyde + NADH + H+ (R05282, EC 1.1.1.90). Catalysed by aryl-alcohol dehydrogenase: cgR_2372, cgR_2329.
2-Methylbenzyl alcohol => 2-Methylbenzaldehyde. 2-Methylbenzyl alcohol + NAD+ <=> 2-Methylbenzaldehyde + NADH + H+ (R05348, EC 1.1.1.90). Catalysed by aryl-alcohol dehydrogenase: cgR_2372, cgR_2329.
3-Methylbenzyl alcohol => 3-Methylbenzaldehyde. 3-Methylbenzyl alcohol + NAD+ <=> 3-Methylbenzaldehyde + NADH + H+ (R05347, EC 1.1.1.90). Catalysed by aryl-alcohol dehydrogenase: cgR_2372, cgR_2329.
4-Methylcatechol => 2-Hydroxy-5-methyl-cis,cis-muconic semialdehyde. 4-Methylcatechol + Oxygen <=> 2-Hydroxy-5-methyl-cis,cis-muconic semialdehyde (R05295, EC 1.13.11.2). Catalysed by catechol 2,3-dioxygenase: cgR_1972.
Toluate => cis-1,2-Dihydroxy-4-methylcyclohexa-3,5-diene-1-carboxylate. Toluate + Oxygen + NADPH + H+ <=> cis-1,2-Dihydroxy-4-methylcyclohexa-3,5-diene-1-carboxylate + NADP+ (R05291, EC 1.14.12.-). Catalysed by benzoate/toluate 1,2-dioxygenase subunit alpha: cgR_2285; benzoate/toluate 1,2-dioxygenase subunit beta: cgR_2286; benzoate/toluate 1,2-dioxygenase reductase component: cgR_2287.
cis-1,2-Dihydroxy-4-methylcyclohexa-3,5-diene-1-carboxylate => 4-Methylcatechol. cis-1,2-Dihydroxy-4-methylcyclohexa-3,5-diene-1-carboxylate + NADP+ <=> 4-Methylcatechol + CO2 + NADPH + H+ (R05293, EC 1.3.1.67). Catalysed by dihydroxycyclohexadiene carboxylate dehydrogenase: cgR_2288.
2,3-Dihydroxytoluene => 2-Hydroxy-6-keto-2,4-heptadienoate. 2,3-Dihydroxytoluene + Oxygen <=> 2-Hydroxy-6-keto-2,4-heptadienoate (R04089, EC 1.13.11.2). Catalysed by catechol 2,3-dioxygenase: cgR_1972.

Modules complete in this genome:
Benzoate degradation, benzoate => catechol / methylbenzoate => methylcatechol (M00551)
